A KEGG organism pathway
Organism: Nocardioides sp. JQ2195 (Prokaryotes > Bacteria > Actinomycetota > Nocardioides)
Projected from a reference pathway through KEGG orthologs, so not all of it need apply to this organism.
Only part of this genome's gene assignments is listed here. (part 3 of 6)

Reaction sequence 45 (genes listed for only part of it)
Step 4: Adenosyl cobinamide <=> Adenosyl cobinamide phosphate. Adenosyl cobinamide + ATP <=> Adenosyl cobinamide phosphate + ADP (R05221, EC 2.7.1.156). Catalysed by adenosylcobinamide kinase / adenosylcobinamide-phosphate guanylyltransferase: ncot_10870. Alternatively: Adenosyl cobinamide + GTP <=> Adenosyl cobinamide phosphate + GDP (R06558, EC 2.7.1.156). Catalysed by adenosylcobinamide kinase / adenosylcobinamide-phosphate guanylyltransferase: ncot_10870.
  Alternative to steps 3-4: Adenosyl cobyrinate hexaamide <=> Adenosyl cobinamide phosphate. Adenosyl cobyrinate hexaamide + D-1-Aminopropan-2-ol O-phosphate + ATP <=> Adenosyl cobinamide phosphate + ADP + Orthophosphate (R06529, EC 6.3.1.10). Catalysed by adenosylcobinamide-phosphate synthase: ncot_14935.
Step 5: Adenosyl cobinamide phosphate <=> Adenosine-GDP-cobinamide. Adenosyl cobinamide phosphate + GTP <=> Adenosine-GDP-cobinamide + Diphosphate (R05222, EC 2.7.7.62). Catalysed by adenosylcobinamide kinase / adenosylcobinamide-phosphate guanylyltransferase: ncot_10870.
Step 6: New starting compound: Dimethylbenzimidazole <=> N1-(5-Phospho-alpha-D-ribosyl)-5,6-dimethylbenzimidazole. Reaction R04148.
Step 7: N1-(5-Phospho-alpha-D-ribosyl)-5,6-dimethylbenzimidazole <=> alpha-Ribazole. N1-(5-Phospho-alpha-D-ribosyl)-5,6-dimethylbenzimidazole + H2O <=> alpha-Ribazole + Orthophosphate (R04594, EC 3.1.3.73). Catalysed by ribonuclease H / adenosylcobalamin/alpha-ribazole phosphatase: ncot_12295.
Step 8: Adenosine-GDP-cobinamide + alpha-Ribazole <=> Cobamide coenzyme. Cobamide coenzyme + GMP <=> Adenosine-GDP-cobinamide + alpha-Ribazole (R05223, EC 2.7.8.26). Catalysed by adenosylcobinamide-GDP ribazoletransferase: ncot_10875.

Reaction sequence 46
Step 1: ADP <=> dADP. dADP + Thioredoxin disulfide + H2O <=> Thioredoxin + ADP (R02017, EC 1.17.4.1). Catalysed by ribonucleoside-diphosphate reductase alpha chain: ncot_16225.
Step 2: dADP <=> dATP. ATP + dADP <=> ADP + dATP (R01137, EC 2.7.4.6). Catalysed by nucleoside-diphosphate kinase: ndk.
Step 3: New starting compound: GDP <=> dGDP. dGDP + Thioredoxin disulfide + H2O <=> GDP + Thioredoxin (R02019, EC 1.17.4.1). Catalysed by ribonucleoside-diphosphate reductase alpha chain: ncot_16225.
Step 4: dGDP <=> dGTP. ATP + dGDP <=> ADP + dGTP (R01857, EC 2.7.4.6). Catalysed by nucleoside-diphosphate kinase: ndk.
Step 5: New starting compound: CDP <=> dCDP. dCDP + Thioredoxin disulfide + H2O <=> Thioredoxin + CDP (R02024, EC 1.17.4.1). Catalysed by ribonucleoside-diphosphate reductase alpha chain: ncot_16225.
Step 6: dCDP <=> dCTP. ATP + dCDP <=> ADP + dCTP (R02326, EC 2.7.4.6). Catalysed by nucleoside-diphosphate kinase: ndk.
Step 7: New starting compound: UDP <=> dUDP. dUDP + Thioredoxin disulfide + H2O <=> Thioredoxin + UDP (R02018, EC 1.17.4.1). Catalysed by ribonucleoside-diphosphate reductase alpha chain: ncot_16225.
Step 8: dUDP <=> dUTP. ATP + dUDP <=> ADP + dUTP (R02331, EC 2.7.4.6). Catalysed by nucleoside-diphosphate kinase: ndk.

Reaction sequence 47 (genes listed for only part of it)
Step 1: L-Aspartate <=> 4-Phospho-L-aspartate. Reaction R00480 (ncot_18025), as in step 1 of reaction sequence 3.
Step 2: 4-Phospho-L-aspartate <=> L-Aspartate 4-semialdehyde. Reaction R02291 (ncot_18020), as in step 2 of reaction sequence 3.
Step 3: L-Aspartate 4-semialdehyde <=> L-Homoserine. L-Homoserine + NAD+ <=> L-Aspartate 4-semialdehyde + NADH + H+ (R01773, EC 1.1.1.3). Catalysed by homoserine dehydrogenase: ncot_13155. Alternatively: L-Homoserine + NADP+ <=> L-Aspartate 4-semialdehyde + NADPH + H+ (R01775, EC 1.1.1.3). Catalysed by homoserine dehydrogenase: ncot_13155.
Step 4: L-Homoserine <=> O-Succinyl-L-homoserine. Succinyl-CoA + L-Homoserine <=> CoA + O-Succinyl-L-homoserine (R01777, EC 2.3.1.46). Catalysed by homoserine O-acetyltransferase/O-succinyltransferase: ncot_11325.
Step 5: O-Succinyl-L-homoserine <=> L-Cystathionine. Reaction R03260.
Step 6: From the product of step 3: L-Homoserine <=> O-Phospho-L-homoserine. ATP + L-Homoserine <=> ADP + O-Phospho-L-homoserine (R01771, EC 2.7.1.39). Catalysed by homoserine kinase: ncot_13145.
Step 7: O-Phospho-L-homoserine <=> L-Cystathionine. Reaction R13363.
Step 8: L-Cystathionine <=> L-Homocysteine. L-Cystathionine + H2O <=> L-Homocysteine + Ammonia + Pyruvate (R01286, EC 4.4.1.13). Catalysed by cysteine-S-conjugate beta-lyase: ncot_18225.
Step 9: L-Homocysteine <=> L-Methionine. 5-Methyltetrahydrofolate + L-Homocysteine <=> Tetrahydrofolate + L-Methionine (R00946, EC 2.1.1.13). Catalysed by 5-methyltetrahydrofolate--homocysteine methyltransferase: ncot_00320, metH (ncot_08900).

Reaction sequence 48 (genes listed for only part of it)
Step 1: D-Glyceraldehyde 3-phosphate + Pyruvate <=> 1-Deoxy-D-xylulose 5-phosphate. Pyruvate + D-Glyceraldehyde 3-phosphate <=> 1-Deoxy-D-xylulose 5-phosphate + CO2 (R05636, EC 2.2.1.7). Catalysed by 1-deoxy-D-xylulose-5-phosphate synthase: ncot_08235.
Step 2: 1-Deoxy-D-xylulose 5-phosphate <=> 2-C-Methyl-D-erythritol 4-phosphate. 2-C-Methyl-D-erythritol 4-phosphate + NADP+ <=> 1-Deoxy-D-xylulose 5-phosphate + NADPH + H+ (R05688, EC 1.1.1.267). Catalysed by 1-deoxy-D-xylulose-5-phosphate reductoisomerase: ncot_06245.
Step 3: 2-C-Methyl-D-erythritol 4-phosphate <=> 4-(Cytidine 5'-diphospho)-2-C-methyl-D-erythritol. Reaction R05633.
Step 4: 4-(Cytidine 5'-diphospho)-2-C-methyl-D-erythritol <=> 2-Phospho-4-(cytidine 5'-diphospho)-2-C-methyl-D-erythritol. 4-(Cytidine 5'-diphospho)-2-C-methyl-D-erythritol + ATP <=> 2-Phospho-4-(cytidine 5'-diphospho)-2-C-methyl-D-erythritol + ADP (R05634, EC 2.7.1.148). Catalysed by 4-diphosphocytidyl-2-C-methyl-D-erythritol kinase: ncot_16400.
Step 5: 2-Phospho-4-(cytidine 5'-diphospho)-2-C-methyl-D-erythritol <=> 2-C-Methyl-D-erythritol 2,4-cyclodiphosphate. 2-Phospho-4-(cytidine 5'-diphospho)-2-C-methyl-D-erythritol <=> 2-C-Methyl-D-erythritol 2,4-cyclodiphosphate + CMP (R05637, EC 4.6.1.12). Catalysed by 2-C-methyl-D-erythritol 2,4-cyclodiphosphate synthase: ncot_02965.
Step 6: 2-C-Methyl-D-erythritol 2,4-cyclodiphosphate <=> 1-Hydroxy-2-methyl-2-butenyl 4-diphosphate. 2-C-Methyl-D-erythritol 2,4-cyclodiphosphate + 2 Reduced ferredoxin <=> 1-Hydroxy-2-methyl-2-butenyl 4-diphosphate + H2O + 2 Oxidized ferredoxin (R08689, EC 1.17.7.1). Catalysed by (E)-4-hydroxy-3-methylbut-2-enyl-diphosphate synthase: ispG (ncot_06260). Alternatively: 1-Hydroxy-2-methyl-2-butenyl 4-diphosphate + H2O + Oxidized flavodoxin <=> 2-C-Methyl-D-erythritol 2,4-cyclodiphosphate + Reduced flavodoxin (R10859, EC 1.17.7.3). Catalysed by (E)-4-hydroxy-3-methylbut-2-enyl-diphosphate synthase: ispG.
Step 7: 1-Hydroxy-2-methyl-2-butenyl 4-diphosphate <=> Isopentenyl diphosphate. 1-Hydroxy-2-methyl-2-butenyl 4-diphosphate + 2 Reduced ferredoxin + 2 H+ <=> Isopentenyl diphosphate + 2 Oxidized ferredoxin + H2O (R05884, EC 1.17.7.4). Catalysed by 4-hydroxy-3-methylbut-2-en-1-yl diphosphate reductase: ncot_14790.
Step 8: Isopentenyl diphosphate <=> Dimethylallyl diphosphate (R01123, EC 5.3.3.2). Catalysed by isopentenyl-diphosphate Delta-isomerase: idi (ncot_11625).

Reaction sequence 49
Step 1: L-Glutamine <=> Carbamoyl phosphate. 2 ATP + L-Glutamine + HCO3- + H2O <=> 2 ADP + Orthophosphate + L-Glutamate + Carbamoyl phosphate (R00575, EC 6.3.5.5). Catalysed by carbamoyl-phosphate synthase large subunit: carB (ncot_09885); carbamoyl-phosphate synthase small subunit: carA (ncot_09890).
Step 2: Carbamoyl phosphate <=> N-Carbamoyl-L-aspartate. Carbamoyl phosphate + L-Aspartate <=> Orthophosphate + N-Carbamoyl-L-aspartate (R01397, EC 2.1.3.2). Catalysed by aspartate carbamoyltransferase catalytic subunit: ncot_09900.
Step 3: N-Carbamoyl-L-aspartate <=> (S)-Dihydroorotate. (S)-Dihydroorotate + H2O <=> N-Carbamoyl-L-aspartate (R01993, EC 3.5.2.3). Catalysed by dihydroorotase: ncot_09895.
Step 4: (S)-Dihydroorotate <=> Orotate. (S)-Dihydroorotate + Quinone <=> Orotate + Hydroquinone (R01868, EC 1.3.5.2). Catalysed by dihydroorotate dehydrogenase: ncot_09880. Alternatively: (S)-Dihydroorotate + NAD+ <=> Orotate + H+ + NADH (R01869, EC 1.3.1.14). Catalysed by dihydroorotate dehydrogenase electron transfer subunit: ncot_09875; dihydroorotate dehydrogenase (NAD+) catalytic subunit: ncot_09870.
Step 5: Orotate + 5-Phospho-alpha-D-ribose 1-diphosphate <=> Orotidine 5'-phosphate. Orotidine 5'-phosphate + Diphosphate <=> Orotate + 5-Phospho-alpha-D-ribose 1-diphosphate (R01870, EC 2.4.2.10). Catalysed by orotate phosphoribosyltransferase: pyrE (ncot_05860).
Step 6: Orotidine 5'-phosphate <=> UMP. Orotidine 5'-phosphate <=> UMP + CO2 (R00965, EC 4.1.1.23). Catalysed by orotidine-5'-phosphate decarboxylase: pyrF (ncot_09865).

Reaction sequence 50 (genes listed for only part of it)
Step 1: Chorismate <=> Isochorismate (R01717, EC 5.4.4.2). Catalysed by menaquinone-specific isochorismate synthase: ncot_17195.
Step 2: Isochorismate <=> 2-Succinyl-5-enolpyruvyl-6-hydroxy-3-cyclohexene-1-carboxylate. Isochorismate + 2-Oxoglutarate <=> 2-Succinyl-5-enolpyruvyl-6-hydroxy-3-cyclohexene-1-carboxylate + CO2 (R08165, EC 2.2.1.9). Catalysed by 2-succinyl-5-enolpyruvyl-6-hydroxy-3-cyclohexene-1-carboxylate synthase: menD (ncot_17220).
Step 3: 2-Succinyl-5-enolpyruvyl-6-hydroxy-3-cyclohexene-1-carboxylate <=> (1R,6R)-6-Hydroxy-2-succinylcyclohexa-2,4-diene-1-carboxylate. Reaction R08166.
Step 4: (1R,6R)-6-Hydroxy-2-succinylcyclohexa-2,4-diene-1-carboxylate <=> 2-Succinylbenzoate. 2-Succinylbenzoate + H2O <=> (1R,6R)-6-Hydroxy-2-succinylcyclohexa-2,4-diene-1-carboxylate (R04031, EC 4.2.1.113). Catalysed by o-succinylbenzoate synthase: ncot_17225.
Step 5: 2-Succinylbenzoate <=> 2-Succinylbenzoyl-CoA. ATP + 2-Succinylbenzoate + CoA <=> AMP + Diphosphate + 2-Succinylbenzoyl-CoA (R04030, EC 6.2.1.26). Catalysed by o-succinylbenzoate---CoA ligase: ncot_17230.
Step 6: 2-Succinylbenzoyl-CoA <=> 1,4-Dihydroxy-2-naphthoyl-CoA. 2-Succinylbenzoyl-CoA <=> 1,4-Dihydroxy-2-naphthoyl-CoA + H2O (R07263, EC 4.1.3.36). Catalysed by naphthoate synthase: ncot_00765.
Step 7: 1,4-Dihydroxy-2-naphthoyl-CoA <=> 1,4-Dihydroxy-2-naphthoate. Reaction R07262.
Step 8: 1,4-Dihydroxy-2-naphthoate + all-trans-Polyprenyl diphosphate <=> Demethylmenaquinol. all-trans-Polyprenyl diphosphate + 1,4-Dihydroxy-2-naphthoate <=> Demethylmenaquinol + Diphosphate + CO2 (R10757, EC 2.5.1.74). Catalysed by 1,4-dihydroxy-2-naphthoate polyprenyltransferase: ncot_17240.
Step 9: Demethylmenaquinol <=> Menaquinol. Demethylmenaquinol + S-Adenosyl-L-methionine <=> Menaquinol + S-Adenosyl-L-homocysteine (R09736, EC 2.1.1.163). Catalysed by demethylmenaquinone methyltransferase / 2-methoxy-6-polyprenyl-1,4-benzoquinol methylase: ncot_17165.

Reaction sequence 51 (genes listed for only part of it)
Step 1: L-Tryptophan <=> L-Formylkynurenine. L-Tryptophan + Oxygen <=> L-Formylkynurenine (R00678, EC 1.13.11.11). Catalysed by tryptophan 2,3-dioxygenase: kynA (ncot_17025).
Step 2: L-Formylkynurenine <=> L-Kynurenine. Reaction R01959.
Step 3: L-Kynurenine <=> 3-Hydroxy-L-kynurenine. L-Kynurenine + Oxygen + NADPH + H+ <=> 3-Hydroxy-L-kynurenine + NADP+ + H2O (R01960, EC 1.14.13.9). Catalysed by kynurenine 3-monooxygenase: ncot_05480.
Step 4: 3-Hydroxy-L-kynurenine <=> 3-Hydroxyanthranilate. 3-Hydroxy-L-kynurenine + H2O <=> 3-Hydroxyanthranilate + L-Alanine (R02668, EC 3.7.1.3). Catalysed by kynureninase: kynU (ncot_05475).
Step 5: 3-Hydroxyanthranilate <=> 2-Amino-3-carboxymuconate semialdehyde. 3-Hydroxyanthranilate + Oxygen <=> 2-Amino-3-carboxymuconate semialdehyde (R02665, EC 1.13.11.6). Catalysed by 3-hydroxyanthranilate 3,4-dioxygenase: ncot_05500.
Step 6: 2-Amino-3-carboxymuconate semialdehyde <=> Quinolinate. Quinolinate + H2O <=> 2-Amino-3-carboxymuconate semialdehyde (R04293). Non-enzymatic.
Step 7: Quinolinate <=> Nicotinate D-ribonucleotide. Reaction R03348 (ncot_17475), as in step 3 of reaction sequence 16.
Step 8: Nicotinate D-ribonucleotide <=> Deamino-NAD+. Reaction R03005 (ncot_12795), as in step 4 of reaction sequence 16.
Step 9: Deamino-NAD+ <=> NAD+. Reaction R00257 (ncot_12220), as in step 5 of reaction sequence 16.

Reaction sequence 52 (genes listed for only part of it)
Step 1: Phosphoenolpyruvate + D-Erythrose 4-phosphate <=> 2-Dehydro-3-deoxy-D-arabino-heptonate 7-phosphate. Phosphoenolpyruvate + D-Erythrose 4-phosphate + H2O <=> 2-Dehydro-3-deoxy-D-arabino-heptonate 7-phosphate + Orthophosphate (R01826, EC 2.5.1.54). Catalysed by 3-deoxy-7-phosphoheptulonate synthase: aroF (ncot_06745).
Step 2: 2-Dehydro-3-deoxy-D-arabino-heptonate 7-phosphate <=> 3-Dehydroquinate. 2-Dehydro-3-deoxy-D-arabino-heptonate 7-phosphate <=> 3-Dehydroquinate + Orthophosphate (R03083, EC 4.2.3.4). Catalysed by 3-dehydroquinate synthase: ncot_09945.
Step 3: 3-Dehydroquinate <=> 3-Dehydroshikimate. 3-Dehydroquinate <=> 3-Dehydroshikimate + H2O (R03084, EC 4.2.1.10). Catalysed by 3-dehydroquinate dehydratase II: ncot_09940.
Step 4: 3-Dehydroshikimate <=> Shikimate. Reaction R02413.
Step 5: Shikimate <=> Shikimate 3-phosphate. ATP + Shikimate <=> ADP + Shikimate 3-phosphate (R02412, EC 2.7.1.71). Catalysed by shikimate kinase: ncot_09950.
Step 6: Shikimate 3-phosphate <=> 5-O-(1-Carboxyvinyl)-3-phosphoshikimate. Phosphoenolpyruvate + Shikimate 3-phosphate <=> Orthophosphate + 5-O-(1-Carboxyvinyl)-3-phosphoshikimate (R03460, EC 2.5.1.19). Catalysed by 3-phosphoshikimate 1-carboxyvinyltransferase: aroA (ncot_13370).
Step 7: 5-O-(1-Carboxyvinyl)-3-phosphoshikimate <=> Chorismate. 5-O-(1-Carboxyvinyl)-3-phosphoshikimate <=> Chorismate + Orthophosphate (R01714, EC 4.2.3.5). Catalysed by chorismate synthase: aroC (ncot_09955).

Reaction sequence 53 (genes listed for only part of it)
Step 1: GTP <=> 2,5-Diamino-6-(5-phospho-D-ribosylamino)pyrimidin-4(3H)-one. GTP + 4 H2O <=> Formate + 2,5-Diamino-6-(5-phospho-D-ribosylamino)pyrimidin-4(3H)-one + 2 Orthophosphate (R00425, EC 3.5.4.25). Catalysed by 3,4-dihydroxy 2-butanone 4-phosphate synthase / GTP cyclohydrolase II: ncot_13840.
Step 2: 2,5-Diamino-6-(5-phospho-D-ribosylamino)pyrimidin-4(3H)-one <=> 5-Amino-6-(5'-phosphoribosylamino)uracil. 2,5-Diamino-6-(5-phospho-D-ribosylamino)pyrimidin-4(3H)-one + H2O <=> 5-Amino-6-(5'-phosphoribosylamino)uracil + Ammonia (R03459, EC 3.5.4.26). Catalysed by diaminohydroxyphosphoribosylaminopyrimidine deaminase / 5-amino-6-(5-phosphoribosylamino)uracil reductase: ribD (ncot_13850).
Step 3: 5-Amino-6-(5'-phosphoribosylamino)uracil <=> 5-Amino-6-(5'-phospho-D-ribitylamino)uracil. 5-Amino-6-(5'-phospho-D-ribitylamino)uracil + NADP+ <=> 5-Amino-6-(5'-phosphoribosylamino)uracil + NADPH + H+ (R03458, EC 1.1.1.193). Catalysed by diaminohydroxyphosphoribosylaminopyrimidine deaminase / 5-amino-6-(5-phosphoribosylamino)uracil reductase: ribD.
Step 4: 5-Amino-6-(5'-phospho-D-ribitylamino)uracil <=> 5-Amino-6-(1-D-ribitylamino)uracil. Reaction R07280.
Step 5: New starting compound: D-Ribulose 5-phosphate <=> L-3,4-Dihydroxybutan-2-one 4-phosphate. D-Ribulose 5-phosphate <=> L-3,4-Dihydroxybutan-2-one 4-phosphate + Formate (R07281, EC 4.1.99.12). Catalysed by 3,4-dihydroxy 2-butanone 4-phosphate synthase / GTP cyclohydrolase II: ncot_13840.
Step 6: 5-Amino-6-(1-D-ribitylamino)uracil + L-3,4-Dihydroxybutan-2-one 4-phosphate <=> 6,7-Dimethyl-8-(D-ribityl)lumazine. 5-Amino-6-(1-D-ribitylamino)uracil + L-3,4-Dihydroxybutan-2-one 4-phosphate <=> 6,7-Dimethyl-8-(D-ribityl)lumazine + 2 H2O + Orthophosphate (R04457, EC 2.5.1.78). Catalysed by 6,7-dimethyl-8-ribityllumazine synthase: ncot_13835.
Step 7: 6,7-Dimethyl-8-(D-ribityl)lumazine <=> Riboflavin. 2 6,7-Dimethyl-8-(D-ribityl)lumazine <=> Riboflavin + 5-Amino-6-(1-D-ribitylamino)uracil (R00066, EC 2.5.1.9). Catalysed by riboflavin synthase: ncot_13845.
Step 8: Riboflavin <=> FMN. Reaction R00549.
Step 9: FMN <=> FAD. Reaction R00161.

Reaction sequence 54 (genes listed for only part of it)
Step 1: L-Tryptophan <=> L-Formylkynurenine. Reaction R00678 (kynA), as in step 1 of reaction sequence 51.
Step 2: L-Formylkynurenine <=> L-Kynurenine. Reaction R01959.
Step 3: L-Kynurenine <=> 3-Hydroxy-L-kynurenine. Reaction R01960 (ncot_05480), as in step 3 of reaction sequence 51.
Step 4: 3-Hydroxy-L-kynurenine <=> 3-Hydroxyanthranilate. Reaction R02668 (kynU), as in step 4 of reaction sequence 51.
Step 5: 3-Hydroxyanthranilate <=> 2-Amino-3-carboxymuconate semialdehyde. Reaction R02665 (ncot_05500), as in step 5 of reaction sequence 51.
Step 6: 2-Amino-3-carboxymuconate semialdehyde <=> 2-Aminomuconate semialdehyde. 2-Amino-3-carboxymuconate semialdehyde <=> 2-Aminomuconate semialdehyde + CO2 (R04323, EC 4.1.1.45). Catalysed by aminocarboxymuconate-semialdehyde decarboxylase: ncot_05505.
Step 7: 2-Aminomuconate semialdehyde <=> 2-Aminomuconate. 2-Aminomuconate semialdehyde + NAD+ + H2O <=> 2-Aminomuconate + H+ + NADH (R03889, EC 1.2.1.32). Catalysed by aminomuconate-semialdehyde/2-hydroxymuconate-6-semialdehyde dehydrogenase: ncot_05485.

Reaction sequence 55
Step 1: 5-Amino-6-(1-D-ribitylamino)uracil <=> 5-Amino-5-(4-hydroxybenzyl)-6-(D-ribitylimino)-5,6-dihydrouracil. 5-Amino-6-(1-D-ribitylamino)uracil + L-Tyrosine + S-Adenosyl-L-methionine <=> 5-Amino-5-(4-hydroxybenzyl)-6-(D-ribitylimino)-5,6-dihydrouracil + Iminoglycine + L-Methionine + 5'-Deoxyadenosine (R12161, EC 2.5.1.147). Catalysed by FO synthase: ncot_03880.
Step 2: 5-Amino-5-(4-hydroxybenzyl)-6-(D-ribitylimino)-5,6-dihydrouracil <=> 7,8-Didemethyl-8-hydroxy-5-deazariboflavin. 5-Amino-5-(4-hydroxybenzyl)-6-(D-ribitylimino)-5,6-dihydrouracil + S-Adenosyl-L-methionine <=> 7,8-Didemethyl-8-hydroxy-5-deazariboflavin + Ammonia + L-Methionine + 5'-Deoxyadenosine (R12162, EC 4.3.1.32). Catalysed by FO synthase: ncot_03880.
Step 3: New starting compound: (2S)-2-Phospholactate <=> (2S)-Lactyl-2-diphospho-5'-guanosine. (2S)-2-Phospholactate + GTP <=> (2S)-Lactyl-2-diphospho-5'-guanosine + Diphosphate (R09397, EC 2.7.7.68). Catalysed by 2-phospho-L-lactate/phosphoenolpyruvate guanylyltransferase: cofC (ncot_05840).
Step 4: (2S)-Lactyl-2-diphospho-5'-guanosine + 7,8-Didemethyl-8-hydroxy-5-deazariboflavin <=> Coenzyme F420-0. 7,8-Didemethyl-8-hydroxy-5-deazariboflavin + (2S)-Lactyl-2-diphospho-5'-guanosine <=> Coenzyme F420-0 + GMP (R09398, EC 2.7.8.28). Catalysed by LPPG:FO 2-phospho-L-lactate transferase: ncot_04500.
Step 5: Coenzyme F420-0 <=> Coenzyme F420-1. Coenzyme F420-0 + GTP + L-Glutamate <=> Coenzyme F420-1 + GDP + Orthophosphate (R09399, EC 6.3.2.31). Catalysed by dehydro coenzyme F420 reductase / coenzyme F420-0:L-glutamate ligase / coenzyme F420-1:gamma-L-glutamate ligase: ncot_04495.
Step 6: Coenzyme F420-1 <=> Coenzyme F420. Coenzyme F420-1 + GTP + L-Glutamate <=> Coenzyme F420 + GDP + Orthophosphate (R09400, EC 6.3.2.34). Catalysed by dehydro coenzyme F420 reductase / coenzyme F420-0:L-glutamate ligase / coenzyme F420-1:gamma-L-glutamate ligase: ncot_04495.

Reaction sequence 56
Step 1: UDP <=> dUDP. Reaction R02018 (ncot_16225), as in step 7 of reaction sequence 46.
Step 2: dUDP <=> dUTP. Reaction R02331 (ndk), as in step 8 of reaction sequence 46.
Step 3: dUTP <=> dUMP. dUTP + H2O <=> dUMP + Diphosphate (R02100, EC 3.6.1.23). Catalysed by dUTP diphosphatase: dut (ncot_07475).
Step 4: dUMP <=> dTMP. dUMP + 5,10-Methylenetetrahydrofolate <=> Dihydrofolate + dTMP (R02101, EC 2.1.1.45). Catalysed by thymidylate synthase: ncot_10835.
Step 5: dTMP <=> dTDP. ATP + dTMP <=> ADP + dTDP (R02094, EC 2.7.4.9). Catalysed by dTMP kinase: tmk (ncot_17720).
Step 6: dTDP <=> dTTP. ATP + dTDP <=> ADP + dTTP (R02093, EC 2.7.4.6). Catalysed by nucleoside-diphosphate kinase: ndk.

Reaction sequence 57 (genes listed for only part of it)
Step 1: Sulfur-carrier protein <=> Adenylyl-[sulfur-carrier protein]. Reaction R07459.
Step 2: Adenylyl-[sulfur-carrier protein] <=> Thiocarboxy-[sulfur-carrier protein]. Reaction R07461.
Step 3: New starting compound: Glycine <=> Iminoglycine. Glycine + Oxygen <=> Iminoglycine + Hydrogen peroxide (R07463, EC 1.4.3.19). Catalysed by glycine oxidase: ncot_14990.
Step 4: 1-Deoxy-D-xylulose 5-phosphate + Iminoglycine + Thiocarboxy-[sulfur-carrier protein] <=> 2-[(2R,5Z)-2-Carboxy-4-methylthiazol-5(2H)-ylidene]ethyl phosphate. 1-Deoxy-D-xylulose 5-phosphate + Iminoglycine + Thiocarboxy-[sulfur-carrier protein] <=> 2-[(2R,5Z)-2-Carboxy-4-methylthiazol-5(2H)-ylidene]ethyl phosphate + Sulfur-carrier protein + 2 H2O (R10247, EC 2.8.1.10). Catalysed by thiazole synthase: ncot_14980.
Step 5: 2-[(2R,5Z)-2-Carboxy-4-methylthiazol-5(2H)-ylidene]ethyl phosphate <=> 2-(2-Carboxy-4-methylthiazol-5-yl)ethyl phosphate. Reaction R09977.
Step 6: New starting compound: Aminoimidazole ribotide <=> 4-Amino-2-methyl-5-(phosphooxymethyl)pyrimidine. Aminoimidazole ribotide + S-Adenosyl-L-methionine <=> 4-Amino-2-methyl-5-(phosphooxymethyl)pyrimidine + 5'-Deoxyadenosine + L-Methionine + Formate + CO (R03472, EC 4.1.99.17). Catalysed by phosphomethylpyrimidine synthase: thiC (ncot_14965).
Step 7: 4-Amino-2-methyl-5-(phosphooxymethyl)pyrimidine <=> 4-Amino-5-hydroxymethyl-2-methylpyrimidine diphosphate. ATP + 4-Amino-2-methyl-5-(phosphooxymethyl)pyrimidine <=> ADP + 4-Amino-5-hydroxymethyl-2-methylpyrimidine diphosphate (R04509, EC 2.7.4.7). Catalysed by hydroxymethylpyrimidine/phosphomethylpyrimidine kinase: thiD (ncot_14970).
Step 8: 4-Amino-5-hydroxymethyl-2-methylpyrimidine diphosphate + 2-(2-Carboxy-4-methylthiazol-5-yl)ethyl phosphate <=> Thiamin monophosphate. Reaction R10712.
Step 9: Thiamin monophosphate <=> Thiamin diphosphate. ATP + Thiamin monophosphate <=> ADP + Thiamin diphosphate (R00617, EC 2.7.4.16). Catalysed by thiamine-monophosphate kinase: ncot_05880.

Reaction sequence 58 (genes listed for only part of it)
Step 1: L-Tyrosine <=> 3-(4-Hydroxyphenyl)pyruvate. L-Tyrosine + 2-Oxoglutarate <=> 3-(4-Hydroxyphenyl)pyruvate + L-Glutamate (R00734, EC 2.6.1.9). Catalysed by histidinol-phosphate aminotransferase: hisC, ncot_07030.
Step 2: 3-(4-Hydroxyphenyl)pyruvate <=> Homogentisate. 3-(4-Hydroxyphenyl)pyruvate + Oxygen <=> Homogentisate + CO2 (R02521, EC 1.13.11.27). Catalysed by 4-hydroxyphenylpyruvate dioxygenase: hppD (ncot_04805).
Step 3: Homogentisate <=> 4-Maleylacetoacetate. Homogentisate + Oxygen <=> 4-Maleylacetoacetate (R02519, EC 1.13.11.5). Catalysed by homogentisate 1,2-dioxygenase: ncot_17005.
Step 4: 4-Maleylacetoacetate <=> 4-Fumarylacetoacetate. Reaction R03181.
Step 5: 4-Fumarylacetoacetate <=> Acetoacetate + Fumarate. Acetoacetate + Fumarate <=> 4-Fumarylacetoacetate + H2O (R01364, EC 3.7.1.2). Catalysed by fumarylacetoacetase: fahA (ncot_17015).

Reaction sequence 59 (genes listed for only part of it)
Step 1: D-Glucose 1-phosphate <=> ADP-glucose. Reaction R00948.
Step 2: ADP-glucose <=> Amylose. Reaction R02421.
Step 3: Amylose <=> Starch (R02110, EC 2.4.1.18). Catalysed by 1,4-alpha-glucan branching enzyme: glgB (ncot_12870).
Step 4: Starch <=> Maltodextrin. Starch + n H2O <=> (n+1) Maltodextrin (R11261, EC 3.2.1.68). Catalysed by isoamylase: glgX (ncot_11630), glgX (ncot_12840).
Step 5: Maltodextrin <=> 1-alpha-D-[(1->4)-alpha-D-Glucosyl](n-1)-alpha-D-glucopyranoside (R01824, EC 5.4.99.15). Catalysed by (1->4)-alpha-D-glucan 1-alpha-D-glucosylmutase: treY (ncot_11635).
Step 6: 1-alpha-D-[(1->4)-alpha-D-Glucosyl](n-1)-alpha-D-glucopyranoside <=> alpha,alpha-Trehalose. 1-alpha-D-[(1->4)-alpha-D-Glucosyl](n-1)-alpha-D-glucopyranoside + H2O <=> alpha,alpha-Trehalose + Maltodextrin (R11256, EC 3.2.1.141). Catalysed by maltooligosyltrehalose trehalohydrolase: treZ (ncot_11640).

Reaction sequence 60 (genes listed for only part of it)
Step 1: Decaprenol phosphate + UDP-N-acetyl-D-glucosamine <=> GlcNAc-pyrophosphoryldecaprenol. UDP-N-acetyl-D-glucosamine + Decaprenol phosphate <=> UMP + GlcNAc-pyrophosphoryldecaprenol (R12075, EC 2.7.8.35). Catalysed by UDP-GlcNAc:undecaprenyl-phosphate/decaprenyl-phosphate GlcNAc-1-phosphate transferase: ncot_13095.
Step 2: GlcNAc-pyrophosphoryldecaprenol + dTDP-L-rhamnose <=> Rhamnosyl-N-acetyl-glucosaminyl-decaprenyl diphosphate. Reaction R12077.
Step 3: Rhamnosyl-N-acetyl-glucosaminyl-decaprenyl diphosphate + UDP-alpha-D-galactofuranose <=> Glycolipid 3. UDP-alpha-D-galactofuranose + Rhamnosyl-N-acetyl-glucosaminyl-decaprenyl diphosphate <=> UDP + Glycolipid 3 (R12078, EC 2.4.1.287). Catalysed by rhamnopyranosyl-N-acetylglucosaminyl-diphospho-decaprenol beta-1,3/1,4-galactofuranosyltransferase: ncot_04445.
Step 4: Glycolipid 3 <=> Glycolipid 4. UDP-alpha-D-galactofuranose + Glycolipid 3 <=> UDP + Glycolipid 4 (R12079, EC 2.4.1.287). Catalysed by rhamnopyranosyl-N-acetylglucosaminyl-diphospho-decaprenol beta-1,3/1,4-galactofuranosyltransferase: ncot_04445.
Step 5: Glycolipid 4 <=> Glycolipid 5. UDP-alpha-D-galactofuranose + Glycolipid 4 <=> UDP + Glycolipid 5 (R12080, EC 2.4.1.288). Catalysed by galactofuranosylgalactofuranosylrhamnosyl-N-acetylglucosaminyl-diphospho-decaprenol beta-1,5/1,6-galactofuranosyltransferase: ncot_04460.

Reaction sequence 61
Step 1: Chorismate <=> Prephenate (R01715, EC 5.4.99.5). Catalysed by chorismate mutase: aroH (ncot_13545).
Step 2: Prephenate <=> Phenylpyruvate. Prephenate <=> Phenylpyruvate + H2O + CO2 (R01373, EC 4.2.1.51). Catalysed by prephenate dehydratase: pheA (ncot_00585), ncot_18385.
Step 3: Phenylpyruvate <=> L-Phenylalanine. L-Phenylalanine + 2-Oxoglutarate <=> Phenylpyruvate + L-Glutamate (R00694, EC 2.6.1.9). Catalysed by histidinol-phosphate aminotransferase: hisC, ncot_07030.

Reaction sequence 62 (genes listed for only part of it)
Step 1: Tetrahydrofolate <=> 5,10-Methylenetetrahydrofolate. 5,10-Methylenetetrahydrofolate + Glycine + H2O <=> Tetrahydrofolate + L-Serine (R00945, EC 2.1.2.1). Catalysed by glycine hydroxymethyltransferase: ncot_10535.
Step 2: 5,10-Methylenetetrahydrofolate <=> 5,10-Methenyltetrahydrofolate. 5,10-Methylenetetrahydrofolate + NADP+ <=> 5,10-Methenyltetrahydrofolate + NADPH (R01220, EC 1.5.1.5). Catalysed by methylenetetrahydrofolate dehydrogenase (NADP+) / methenyltetrahydrofolate cyclohydrolase: ncot_04030.
Step 3: 5,10-Methenyltetrahydrofolate <=> 10-Formyltetrahydrofolate. 5,10-Methenyltetrahydrofolate + H2O <=> 10-Formyltetrahydrofolate + H+ (R01655, EC 3.5.4.9). Catalysed by methylenetetrahydrofolate dehydrogenase (NADP+) / methenyltetrahydrofolate cyclohydrolase: ncot_04030.
Step 4: 10-Formyltetrahydrofolate <=> Tetrahydrofolate. Reaction R00943.

Reaction sequence 63 (genes listed for only part of it)
Step 1: L-Histidine <=> Urocanate. L-Histidine <=> Urocanate + Ammonia (R01168, EC 4.3.1.3). Catalysed by histidine ammonia-lyase: hutH (ncot_01225).
Step 2: Urocanate <=> 4-Imidazolone-5-propanoate. 4-Imidazolone-5-propanoate <=> Urocanate + H2O (R02914, EC 4.2.1.49). Catalysed by urocanate hydratase: ncot_01230.
Step 3: 4-Imidazolone-5-propanoate <=> N-Formimino-L-glutamate. 4-Imidazolone-5-propanoate + H2O <=> N-Formimino-L-glutamate (R02288, EC 3.5.2.7). Catalysed by imidazolonepropionase: ncot_01270.
Step 4: N-Formimino-L-glutamate <=> N-Formyl-L-glutamate. Reaction R02286.
Step 5: N-Formyl-L-glutamate <=> L-Glutamate. Reaction R00525.

Reaction sequence 64 (genes listed for only part of it)
Step 1: L-Valine <=> 3-Methyl-2-oxobutanoic acid. Reaction R01214.
Step 2: 3-Methyl-2-oxobutanoic acid <=> 2-Dehydropantoate. 5,10-Methylenetetrahydrofolate + 3-Methyl-2-oxobutanoic acid + H2O <=> Tetrahydrofolate + 2-Dehydropantoate (R01226, EC 2.1.2.11). Catalysed by 3-methyl-2-oxobutanoate hydroxymethyltransferase: panB (ncot_12250).
Step 3: 2-Dehydropantoate <=> (R)-Pantoate. Reaction R02472.
Step 4: New starting compound: L-Aspartate <=> beta-Alanine. L-Aspartate <=> beta-Alanine + CO2 (R00489, EC 4.1.1.11). Catalysed by aspartate 1-decarboxylase: ncot_17485.
Step 5: (R)-Pantoate + beta-Alanine <=> Pantothenate. ATP + (R)-Pantoate + beta-Alanine <=> AMP + Diphosphate + Pantothenate (R02473, EC 6.3.2.1). Catalysed by pantoate--beta-alanine ligase: ncot_17490.

Reaction sequence 65 (genes listed for only part of it)
Step 1: Sulfate <=> Adenylyl sulfate. ATP + Sulfate <=> Diphosphate + Adenylyl sulfate (R00529, EC 2.7.7.4). Catalysed by sulfate adenylyltransferase subunit 1: cysN (ncot_02450), cysN (ncot_07795); sulfate adenylyltransferase subunit 2: cysD (ncot_02455), cysD (ncot_07790); sulfate adenylyltransferase: cysC (ncot_02465).
Step 2: Adenylyl sulfate <=> 3'-Phosphoadenylyl sulfate. Reaction R00509.
Step 3: 3'-Phosphoadenylyl sulfate <=> Sulfite. Thioredoxin + 3'-Phosphoadenylyl sulfate <=> Thioredoxin disulfide + Sulfite + Adenosine 3',5'-bisphosphate (R02021, EC 1.8.4.8). Catalysed by phosphoadenosine phosphosulfate reductase: ncot_10550.
Step 4: Sulfite <=> Hydrogen sulfide. Hydrogen sulfide + 6 Oxidized ferredoxin + 3 H2O <=> Sulfite + 6 Reduced ferredoxin + 6 H+ (R00859, EC 1.8.7.1). Catalysed by sulfite reductase (ferredoxin): ncot_10540.

Reaction sequence 66 (genes listed for only part of it)
Step 1: Nitrate <=> Nitrite. Reaction R00798 (ncot_03210, narH, narI), as in step 1 of reaction sequence 34.
Step 2: Nitrite <=> Nitric oxide. Nitric oxide + H2O + Ferricytochrome c <=> Nitrite + Ferrocytochrome c + H+ (R00783, EC 1.7.2.1). Catalysed by nitrite reductase (NO-forming): ncot_03190. Alternatively: Nitric oxide + H2O + Oxidized azurin <=> Nitrite + Reduced azurin + H+ (R00785, EC 1.7.2.1). Catalysed by nitrite reductase (NO-forming): ncot_03190.
Step 3: Nitric oxide <=> Nitrous oxide. Reaction R00294.
Step 4: Nitrous oxide <=> Nitrogen. Reaction R02804.

Reaction sequence 67 (genes listed for only part of it)
Step 1: Pyruvate <=> (R)-2-Methylmalate. Reaction R07399.
Step 2: (R)-2-Methylmalate <=> 2-Methylmaleate. (R)-2-Methylmalate <=> 2-Methylmaleate + H2O (R03896, EC 4.2.1.35). Catalysed by 3-isopropylmalate/(R)-2-methylmalate dehydratase large subunit: leuC; 3-isopropylmalate/(R)-2-methylmalate dehydratase small subunit: leuD.
Step 3: 2-Methylmaleate <=> D-erythro-3-Methylmalate. 2-Methylmaleate + H2O <=> D-erythro-3-Methylmalate (R03898, EC 4.2.1.35). Catalysed by 3-isopropylmalate/(R)-2-methylmalate dehydratase large subunit: leuC; 3-isopropylmalate/(R)-2-methylmalate dehydratase small subunit: leuD.
Step 4: D-erythro-3-Methylmalate <=> 2-Oxobutanoate. 2-Oxobutanoate + CO2 + NADH + H+ <=> D-erythro-3-Methylmalate + NAD+ (R00994, EC 1.1.1.85). Catalysed by 3-isopropylmalate dehydrogenase: ncot_05635.

Reaction sequence 68 (genes listed for only part of it)
Step 1: D-Galactose <=> alpha-D-Galactose (R10619, EC 5.1.3.3). Catalysed by aldose 1-epimerase: ncot_13815.
Step 2: alpha-D-Galactose <=> alpha-D-Galactose 1-phosphate. ATP + alpha-D-Galactose <=> ADP + alpha-D-Galactose 1-phosphate (R01092, EC 2.7.1.6). Catalysed by galactokinase: galK (ncot_09085).
Step 3: alpha-D-Galactose 1-phosphate + UDP-glucose <=> UDP-alpha-D-galactose + D-Glucose 1-phosphate. Reaction R00955.
Step 4: UDP-alpha-D-galactose <=> UDP-glucose. UDP-glucose <=> UDP-alpha-D-galactose (R00291, EC 5.1.3.2). Catalysed by UDP-glucose 4-epimerase: galE (ncot_02525), ncot_17355.

Reaction sequence 69 (genes listed for only part of it)
Step 1: Catechol <=> cis,cis-Muconate. Catechol + Oxygen <=> cis,cis-Muconate (R00817, EC 1.13.11.1). Catalysed by catechol 1,2-dioxygenase: ncot_16900, catA (ncot_16960).
Step 2: cis,cis-Muconate <=> (S)-5-Oxo-2,5-dihydrofuran-2-acetate. Reaction R06989.
Step 3: (S)-5-Oxo-2,5-dihydrofuran-2-acetate <=> 2-Oxo-2,3-dihydrofuran-5-acetate (R06990, EC 5.3.3.4). Catalysed by muconolactone D-isomerase: catC (ncot_16955).
Step 4: 2-Oxo-2,3-dihydrofuran-5-acetate <=> 3-Oxoadipate. 2-Oxo-2,3-dihydrofuran-5-acetate + H2O <=> 3-Oxoadipate (R02991, EC 3.1.1.24). Catalysed by 3-oxoadipate enol-lactonase: pcaD (ncot_16930).

Reaction sequence 70 (genes listed for only part of it)
Step 1: GTP <=> (8S)-3',8-Cyclo-7,8-dihydroguanosine 5'-triphosphate. GTP + S-Adenosyl-L-methionine + Reduced acceptor <=> (8S)-3',8-Cyclo-7,8-dihydroguanosine 5'-triphosphate + 5'-Deoxyadenosine + L-Methionine + Acceptor (R09394, EC 4.1.99.22). Catalysed by GTP 3',8-cyclase: moaA (ncot_09275), moaA (ncot_10255).
Step 2: (8S)-3',8-Cyclo-7,8-dihydroguanosine 5'-triphosphate <=> Precursor Z. (8S)-3',8-Cyclo-7,8-dihydroguanosine 5'-triphosphate + H2O <=> Precursor Z + Diphosphate (R11372, EC 4.6.1.17). Catalysed by cyclic pyranopterin monophosphate synthase: moaC (ncot_16500).
Step 3: Precursor Z <=> Molybdopterin. Precursor Z + 2 Thiocarboxy-[sulfur-carrier protein] <=> Molybdopterin + 2 Sulfur-carrier protein (R09395, EC 2.8.1.12). Catalysed by molybdopterin synthase catalytic subunit: ncot_10430.
Step 4: Molybdopterin <=> Adenylated molybdopterin. Reaction R09726.

The pathway described above: Metabolic pathways - Nocardioides sp. JQ2195
KEGG pathway noca01100
